Purine metabolism in Synechococcus sp. (strain JA-3-3Ab)
Subsystem of Path2Models BMID000000140796, a genome-scale metabolic model of Synechococcus sp. (strain JA-3-3Ab). It holds 85 reactions and 87 genes.
The model assigns no subsystems; reactions are grouped by the KEGG pathway of their KEGG reaction, so a group may be only a fragment of its pathway. Arrows are two-way because the pipeline did not curate directions.

1. ATP:pyruvate 2-O-phosphotransferase, EC 2.7.1.40
   pyruvate + ATP <-> H(+) + ADP + phosphoenolpyruvate  (intracellular)
   Genes: CYA_1210 or CYA_2206 or CYA_1063 or CYA_0741 or MetaCyc_GHFX_1204_MONOMER or MetaCyc_GHFX_2198_MONOMER
   KEGG R00200

2. GTP:pyruvate 2-O-phosphotransferase, EC 2.7.1.40
   H(+) + pyruvate + GTP <-> H(+) + GDP(2-) + phosphoenolpyruvate  (intracellular)
   Genes: CYA_1210 or CYA_2206 or CYA_1063
   KEGG R00430

3. 2'-Deoxyguanosine 5'-diphosphate:oxidized-thioredoxin 2'-oxidoreductase, EC 1.17.4.1
   thioredoxin + GDP(2-) <-> thioredoxin disulfide + H2O + dGDP  (intracellular)
   Genes: CYA_2169
   KEGG R02019

4. ATP:dGMP phosphotransferase, EC 2.7.4.12, 2.7.4.8
   dGDP + ADP <-> ATP + dGMP(2-)  (intracellular)
   Genes: CYA_2697
   KEGG R02090

5. 2'-Deoxyguanosine 5'-monophosphate phosphohydrolase, EC 3.1.3.2, 3.1.3.31, 3.1.3.5, 3.1.3.6, 3.6.1.11
   H2O + dGMP(2-) <-> 2'-deoxyguanosine + phosphate  (intracellular)
   Genes: CYA_0017 or CYA_0967
   KEGG R01968

6. ATP:deoxyguanosine 5'-phosphotransferase, EC 2.7.1.113, 2.7.1.74
   H(+) + dGMP(2-) + ADP <-> ATP + 2'-deoxyguanosine  (intracellular)
   Genes: CYA_0017 or CYA_0967
   KEGG R01967

7. Deoxyguanosine:orthophosphate ribosyltransferase, EC 2.4.2.1, 2.4.2.4
   guanine + 2-deoxy-alpha-D-ribose 1-phosphate(2-) <-> 2'-deoxyguanosine + phosphate  (intracellular)
   KEGG R01969

8. 2'-Deoxyguanosine 5'-triphosphate diphosphohydrolase, EC 3.5.4.25, 3.6.1.-, 3.6.1.19, 3.6.1.23, 3.6.1.55, 3.6.1.56
   H2O + dGTP(3-) <-> H(+) + diphosphate(3-) + dGMP(2-)  (intracellular)
   Genes: CYA_0697 or CYA_2009 or CYA_2828
   KEGG R01855

9. 5-phosphoribosylamine:diphosphate phospho-alpha-D-ribosyltransferase (glutamate-amidating), EC 2.4.2.14
   H2O + L-glutamine zwitterion + 5-phosphoribosyl diphosphate <-> diphosphate(3-) + 5-phosphonato-D-ribosylaminium(1-) + L-glutamate  (intracellular)
   Genes: CYA_0277 or MetaCyc_GHFX_274_MONOMER
   KEGG R01072

10. Xanthosine-5'-phosphate:L-glutamine amido-ligase (AMP-forming), EC 6.3.4.1, 6.3.5.2
   H2O + 5'-xanthylate(2-) + ATP + L-glutamine zwitterion <-> 2 H(+) + diphosphate(3-) + GMP(3-) + AMP + L-glutamate  (intracellular)
   Genes: CYA_1673 or MetaCyc_GHFX_953_MONOMER or MetaCyc_GHFX_1665_MONOMER
   KEGG R01231

11. 5'-Phosphoribosylformylglycinamide:L-glutamine amido-ligase (ADP-forming), EC 6.3.5.3
   H2O + ATP + L-glutamine zwitterion + N(2)-formyl-N(1)-(5-phospho-D-ribosyl)glycinamide(2-) <-> H(+) + 2-(Formamido)-N1-(5-prime-phosphoribosyl)acetamidine + ADP + L-glutamate + phosphate  (intracellular)
   Genes: CYA_0646 or CYA_0648 or CYA_1361 or MetaCyc_GHFX_643_MONOMER or MetaCyc_GHFX_642_MONOMER or MetaCyc_GHFX_1353_MONOMER
   KEGG R04463

12. 2-(Formamido)-N1-(5-phosphoribosyl)acetamidine cyclo-ligase (ADP-forming), EC 6.3.3.1
   H(+) + ATP + 2-(Formamido)-N1-(5-prime-phosphoribosyl)acetamidine <-> H(+) + 5-amino-1-(5-phosphonato-D-ribosyl)imidazol-3-ium + ADP + phosphate  (intracellular)
   Genes: CYA_2883 or MetaCyc_GHFX_2875_MONOMER
   KEGG R04208

13. 5-amino-1-(5-phospho-D-ribosyl)imidazole:carbon-dioxide ligase (ADP-forming), EC 6.3.4.18
   2 H(+) + 5-carboxylatoamino-1-(5-O-phosphonato-D-ribosyl)imidazole(3-) + ADP + phosphate <-> ATP + 5-amino-1-(5-phosphonato-D-ribosyl)imidazol-3-ium + bicarbonate  (intracellular)
   Genes: CYA_1770 or MetaCyc_GHFX_1762_MONOMER
   KEGG R07404

14. 1-(5-phospho-D-ribosyl)-5-amino-4-imidazolecarboxylate carboxy-lyase, EC 4.1.1.21
   2 H(+) + 5-amino-1-(5-phosphonato-D-ribosyl)imidazole-4-carboxylate <-> CO(2) + 5-amino-1-(5-phosphonato-D-ribosyl)imidazol-3-ium  (intracellular)
   Genes: MetaCyc_GHFX_1659_MONOMER or MetaCyc_GHFX_1762_MONOMER
   KEGG R04209

15. Urea amidohydrolase, EC 3.5.1.5
   2 H(+) + urea + H2O <-> CO(2) + 2 NH4(+)  (intracellular)
   Genes: CYA_0603 or MetaCyc_GHFX_598_MONOMER
   KEGG R00131

16. ATP:carbamate phosphotransferase, EC 2.7.2.2
   2 H(+) + carbamoyl phosphate(2-) + ADP <-> CO(2) + NH4(+) + ATP  (intracellular)
   KEGG R00150

17. Deoxyadenosine aminohydrolase, EC 3.5.4.17, 3.5.4.4
   H(+) + H2O + 2'-deoxyadenosine <-> NH4(+) + 2'-deoxyinosine  (intracellular)
   Genes: CYA_1916 or MetaCyc_GHFX_1908_MONOMER
   KEGG R02556

18. Deoxyinosine:orthophosphate ribosyltransferase, EC 2.4.2.1, 2.4.2.4
   hypoxanthine + 2-deoxy-alpha-D-ribose 1-phosphate(2-) <-> phosphate + 2'-deoxyinosine  (intracellular)
   KEGG R02748

19. Adenosine aminohydrolase, EC 3.5.4.4
   H(+) + H2O + adenosine <-> NH4(+) + inosine  (intracellular)
   Genes: CYA_1916 or MetaCyc_GHFX_1908_MONOMER
   KEGG R01560

20. Inosine 5'-monophosphate phosphohydrolase, EC 3.1.3.1, 3.1.3.31, 3.1.3.5
   inosine + phosphate <-> IMP(2-) + H2O  (intracellular)
   Genes: CYA_0017 or CYA_0967 or MetaCyc_GHFX_1053_MONOMER
   KEGG R01126

21. IMP:L-aspartate ligase (GDP-forming), EC 6.3.4.4
   H(+) + IMP(2-) + L-aspartate(1-) + GTP <-> 2 H(+) + GDP(2-) + N(6)-(1,2-dicarboxylatoethyl)-AMP(4-) + phosphate  (intracellular)
   Genes: CYA_2899 or MetaCyc_GHFX_2891_MONOMER
   KEGG R01135

22. N6-(1,2-dicarboxyethyl)AMP AMP-lyase (fumarate-forming), EC 4.3.2.2
   AMP + fumarate(2-) <-> N(6)-(1,2-dicarboxylatoethyl)-AMP(4-)  (intracellular)
   Genes: CYA_1729 or MetaCyc_GHFX_1721_MONOMER
   KEGG R01083

23. ATP:GMP phosphotransferase, EC 2.7.4.8
   H(+) + GMP(3-) + ATP <-> GDP(2-) + ADP  (intracellular)
   Genes: CYA_2697 or MetaCyc_GHFX_2689_MONOMER
   KEGG R00332

24. guanosine-3',5'-bis(diphosphate) 3'-diphosphohydrolase, EC 3.1.7.2
   H(+) + guanosine 3',5'-bis(diphosphate) + H2O <-> diphosphate(3-) + GDP(2-)  (intracellular)
   Genes: CYA_1944 or MetaCyc_GHFX_1936_MONOMER
   KEGG R00336

25. polyribonucleotide:phosphate guanylyltransferase, EC 2.7.7.8
   A 3'-phosphopolynucleotide + phosphate <-> GDP(2-) + A 3'-phosphopolynucleotide  (intracellular)
   Genes: CYA_2218
   KEGG R00439

26. polyribonucleotide:phosphate adenylyltransferase, EC 2.7.7.8
   A 3'-phosphopolynucleotide + phosphate <-> A 3'-phosphopolynucleotide + ADP  (intracellular)
   Genes: CYA_2218
   KEGG R00437

27. ATP:polynucleotide adenylyltransferase, EC 2.7.7.19, 2.7.7.48, 2.7.7.6
   ATP + A 3'-phosphopolynucleotide <-> diphosphate(3-) + A 3'-phosphopolynucleotide  (intracellular)
   Genes: CYA_0155 or CYA_0409 or CYA_0410 or CYA_0411 or CYA_1451
   KEGG R00435

28. GTP:RNA guanylyltransferase (DNA-directed), EC 2.7.7.48, 2.7.7.6
   A 3'-phosphopolynucleotide + GTP <-> diphosphate(3-) + A 3'-phosphopolynucleotide  (intracellular)
   Genes: CYA_0155 or CYA_0409 or CYA_0410 or CYA_0411 or CYA_1451
   KEGG R00441

29. ATP diphosphate-lyase (cyclizing; 3',5'-cyclic-AMP-forming), EC 4.6.1.1
   ATP <-> diphosphate(3-) + 3',5'-cyclic AMP(1-)  (intracellular)
   Genes: CYA_2405 or MetaCyc_GHFX_2397_MONOMER
   KEGG R00089

30. Deoxyadenosine 5'-triphosphate:DNA deoxynucleotidyltransferase (DNA-directed), EC 2.7.7.7
   diphosphate(3-) + DNA <-> dATP + DNA  (intracellular)
   Genes: CYA_0057 or CYA_0531 or CYA_0563 or CYA_1270 or CYA_1511 or CYA_1647
   KEGG R00375

31. ATP:dADP phosphotransferase, EC 2.7.4.6
   ATP + dADP <-> dATP + ADP  (intracellular)
   Genes: CYA_1063 or CYA_1210 or CYA_2206 or MetaCyc_GHFX_1057_MONOMER
   KEGG R01137

32. dATP:pyruvate 2-O-phosphotransferase, EC 2.7.1.40
   pyruvate + dATP <-> H(+) + dADP + phosphoenolpyruvate  (intracellular)
   Genes: CYA_1210 or CYA_2206 or CYA_1063
   KEGG R01138

33. 2'-Deoxyadenosine 5'-diphosphate:oxidized-thioredoxin 2'-oxidoreductase, EC 1.17.4.1
   thioredoxin + ADP <-> thioredoxin disulfide + H2O + dADP  (intracellular)
   Genes: CYA_2169
   KEGG R02017

34. ATP:dAMP phosphotransferase, EC 2.7.4.11, 2.7.4.3
   dADP + ADP <-> ATP + dAMP  (intracellular)
   Genes: CYA_1159
   KEGG R01547

35. 2'-Deoxyadenosine 5'-monophosphate phosphohydrolase, EC 3.1.3.5
   H2O + dAMP <-> 2'-deoxyadenosine + phosphate  (intracellular)
   Genes: CYA_0017 or CYA_0967
   KEGG R02088

36. ATP:deoxyadenosine 5'-phosphotransferase, EC 2.7.1.74, 2.7.1.76
   H(+) + dAMP + ADP <-> ATP + 2'-deoxyadenosine  (intracellular)
   Genes: CYA_0017 or CYA_0967
   KEGG R02089

37. Deoxyadenosine:orthophosphate ribosyltransferase, EC 2.4.2.1, 2.4.2.4
   adenine + 2-deoxy-alpha-D-ribose 1-phosphate(2-) <-> 2'-deoxyadenosine + phosphate  (intracellular)
   KEGG R02557

38. dGTP:pyruvate 2-O-phosphotransferase, EC 2.7.1.40
   pyruvate + dGTP(3-) <-> H(+) + dGDP + phosphoenolpyruvate  (intracellular)
   Genes: CYA_1210 or CYA_2206 or CYA_1063
   KEGG R01858

39. ATP:dGDP phosphotransferase, EC 2.7.4.6
   H(+) + ATP + dGDP <-> dGTP(3-) + ADP  (intracellular)
   Genes: CYA_1063 or CYA_1210 or CYA_2206 or MetaCyc_GHFX_1057_MONOMER
   KEGG R01857

40. Deoxyguanosine 5'-triphosphate:DNA deoxynucleotidyltransferase (DNA-directed), EC 2.7.7.7
   diphosphate(3-) + DNA <-> dGTP(3-) + DNA  (intracellular)
   Genes: CYA_0057 or CYA_0531 or CYA_0563 or CYA_1270 or CYA_1511 or CYA_1647
   KEGG R00376

41. AMP:diphosphate phospho-D-ribosyltransferase, EC 2.4.2.7, 2.4.2.8
   adenine + 5-phosphoribosyl diphosphate <-> diphosphate(3-) + AMP  (intracellular)
   Genes: CYA_2018 or MetaCyc_GHFX_2010_MONOMER
   KEGG R00190

42. Xanthosine-5'-phosphate:ammonia ligase (AMP-forming), EC 6.3.4.1, 6.3.5.2
   2 H(+) + diphosphate(3-) + GMP(3-) + AMP <-> NH4(+) + 5'-xanthylate(2-) + ATP  (intracellular)
   Genes: CYA_1673 or MetaCyc_GHFX_1665_MONOMER
   KEGG R01230

43. IMP:NAD+ oxidoreductase, EC 1.1.1.205
   H(+) + NADH(2-) + 5'-xanthylate(2-) <-> IMP(2-) + H2O + NAD(+)  (intracellular)
   Genes: CYA_1409 or MetaCyc_GHFX_1401_MONOMER
   KEGG R01130

44. Inosine 5'-triphosphate pyrophosphohydrolase, EC 3.6.1.-, 3.6.1.19, 3.6.1.8
   H2O + ITP(3-) <-> H(+) + diphosphate(3-) + IMP(2-)  (intracellular)
   Genes: CYA_0697 or CYA_2009 or CYA_2828
   KEGG R00720

45. IMP 1,2-hydrolase (decyclizing), EC 2.1.2.3, 3.5.4.10
   IMP(2-) + H2O <-> 5-formamido-1-(5-phospho-D-ribosyl)imidazole-4-carboxamide(2-)  (intracellular)
   Genes: CYA_2813 or MetaCyc_GHFX_2806_MONOMER
   KEGG R01127

46. 10-Formyltetrahydrofolate:5'-phosphoribosyl-5-amino-4-imidazolecarboxamide formyltransferase, EC 2.1.2.3
   10-formyltetrahydrofolate(2-) + 5-amino-1-(5-phospho-D-ribosyl)imidazole-4-carboxamide(2-) <-> 5-formamido-1-(5-phospho-D-ribosyl)imidazole-4-carboxamide(2-) + (6S)-5,6,7,8-tetrahydrofolate  (intracellular)
   Genes: CYA_2813 or CYA_0632 or MetaCyc_GHFX_2806_MONOMER
   KEGG R04560

47. 5-formaminoimidazole-4-carboxamide-1-beta-D-ribofuranosyl 5'-monophosphate synthetase, EC 6.3.4.-
   ATP + 5-amino-1-(5-phospho-D-ribosyl)imidazole-4-carboxamide(2-) + formate <-> 5-formamido-1-(5-phospho-D-ribosyl)imidazole-4-carboxamide(2-) + ADP + phosphate  (intracellular)
   Genes: CYA_2813
   KEGG R06975

48. 10-Formyltetrahydrofolate:5'-phosphoribosylglycinamide formyltransferase, EC 2.1.2.2
   H(+) + N(2)-formyl-N(1)-(5-phospho-D-ribosyl)glycinamide(2-) + (6S)-5,6,7,8-tetrahydrofolate <-> 10-formyltetrahydrofolate(2-) + N(1)-(5-phospho-D-ribosyl)glycinamide(1-)  (intracellular)
   Genes: CYA_0632 or CYA_2813 or MetaCyc_GHFX_627_MONOMER
   KEGG R04325

49. 5-Phospho-D-ribosylamine:glycine ligase (ADP-forming), EC 6.3.4.13
   H(+) + N(1)-(5-phospho-D-ribosyl)glycinamide(1-) + ADP + phosphate <-> glycine + ATP + 5-phosphonato-D-ribosylaminium(1-)  (intracellular)
   Genes: CYA_0622 or MetaCyc_GHFX_617_MONOMER
   KEGG R04144

50. ATP:sulfate adenylyltransferase, EC 2.7.7.4
   H(+) + ATP + sulfate <-> diphosphate(3-) + adenosine 5'-phosphosulfate  (intracellular)
   Genes: CYA_1559 or MetaCyc_GHFX_1551_MONOMER
   KEGG R00529

51. ATP:adenylylsulfate 3'-phosphotransferase, EC 2.7.1.25
   H(+) + 3'-phosphoadenosine-5'-phosphosulfate + ADP <-> adenosine 5'-phosphosulfate + ATP  (intracellular)
   Genes: CYA_1535 or CYA_2283 or MetaCyc_GHFX_1527_MONOMER
   KEGG R00509

52. GTP diphosphohydrolase (diphosphate-forming), EC 3.5.4.25, 3.6.1.19, 3.6.1.55, 3.6.1.8, 3.6.1.9
   H2O + GTP <-> H(+) + diphosphate(3-) + GMP(3-)  (intracellular)
   Genes: CYA_0697 or CYA_2009 or CYA_2828
   KEGG R00426

53. Guanosine 5'-monophosphate phosphohydrolase, EC 3.1.3.1, 3.1.3.2, 3.1.3.25, 3.1.3.31, 3.1.3.5, 3.1.3.6, 3.6.1.11
   guanosine + phosphate <-> GMP(3-) + H2O  (intracellular)
   Genes: CYA_0017 or CYA_0967 or MetaCyc_GHFX_1053_MONOMER
   KEGG R01227

54. GMP:diphosphate 5-phospho-alpha-D-ribosyltransferase, EC 2.4.2.22, 2.4.2.7, 2.4.2.8
   guanine + 5-phosphoribosyl diphosphate <-> diphosphate(3-) + GMP(3-)  (intracellular)
   Genes: CYA_2018
   KEGG R01229

55. XTP pyrophosphohydrolase, EC 3.6.1.-, 3.6.1.19
   H(+) + diphosphate(3-) + 5'-xanthylate(2-) <-> XTP(3-) + H2O  (intracellular)
   Genes: CYA_0697 or CYA_2009 or CYA_2828
   KEGG R02720

56. 2'-Deoxyinosine-5'-triphosphate pyrophosphohydrolase, EC 3.6.1.-, 3.6.1.19
   dITP + H2O <-> H(+) + diphosphate(3-) + dIMP  (intracellular)
   Genes: CYA_0697 or CYA_2009 or CYA_2828
   KEGG R03531

57. GTP diphosphate-lyase (cyclizing; 3',5'-cyclic-GMP-forming), EC 4.6.1.1, 4.6.1.2
   diphosphate(3-) + 3',5'-cyclic GMP(1-) <-> GTP  (intracellular)
   Genes: CYA_2405
   KEGG R00434

58. 1-(5'-Phosphoribosyl)-5-amino-4-imidazolecarboxamide:pyrophosphate phosphoribosyltransferase, EC 2.4.2.7
   5-phosphoribosyl diphosphate + 5-amino-4-imidazolecarboxyamide <-> diphosphate(3-) + 5-amino-1-(5-phospho-D-ribosyl)imidazole-4-carboxamide(2-)  (intracellular)
   Genes: CYA_2018
   KEGG R04378

59. 1-(5'-Phosphoribosyl)-5-amino-4-(N-succinocarboxamide)-imidazole AMP-lyase, EC 4.3.2.2
   (2S)-2-[5-amino-1-(5-O-phosphonato-beta-D-ribosyl)imidazole-4-carboxamido]succinate <-> 5-amino-1-(5-phospho-D-ribosyl)imidazole-4-carboxamide(2-) + fumarate(2-)  (intracellular)
   Genes: CYA_1729 or MetaCyc_GHFX_1721_MONOMER
   KEGG R04559

60. hypoxanthine:NAD+ oxidoreductase, EC 1.1.1.204, 1.17.1.4
   H2O + hypoxanthine + NAD(+) <-> H(+) + NADH(2-) + 9H-xanthine  (intracellular)
   KEGG R01768

61. Xanthosine ribohydrolase, EC 3.2.2.1
   H2O + xanthosine <-> 9H-xanthine + beta-D-ribose  (intracellular)
   Genes: CYA_1903
   KEGG R02143

62. Adenosine ribohydrolase, EC 3.2.2.1, 3.2.2.7, 3.2.2.8
   H2O + adenosine <-> adenine + beta-D-ribose  (intracellular)
   Genes: CYA_1903
   KEGG R01245

63. Inosine ribohydrolase, EC 3.2.2.1, 3.2.2.2, 3.2.2.8
   H2O + inosine <-> hypoxanthine + beta-D-ribose  (intracellular)
   Genes: CYA_1903
   KEGG R01770

64. Guanosine ribohydrolase, EC 3.2.2.1, 3.2.2.2, 3.2.2.8
   H2O + guanosine <-> guanine + beta-D-ribose  (intracellular)
   Genes: CYA_1903
   KEGG R01677

65. guanosine:phosphate alpha-D-ribosyltransferase, EC 2.4.2.1, 2.4.2.15
   guanine + alpha-D-ribose 1-phosphate(2-) <-> guanosine + phosphate  (intracellular)
   KEGG R02147

66. inosine:phosphate alpha-D-ribosyltransferase, EC 2.4.2.1, 2.4.2.15, 2.4.2.44
   hypoxanthine + alpha-D-ribose 1-phosphate(2-) <-> inosine + phosphate  (intracellular)
   KEGG R01863

67. Adenosine:phosphate alpha-D-ribosyltransferase, EC 2.4.2.1, 2.4.2.28
   adenosine + phosphate <-> adenine + alpha-D-ribose 1-phosphate(2-)  (intracellular)
   Genes: CYA_1903
   KEGG R01561

68. D-Ribose 1,5-phosphomutase, EC 5.4.2.2, 5.4.2.7
   alpha-D-ribose 1-phosphate(2-) <-> D-ribose 5-phosphate  (intracellular)
   Genes: CYA_1969
   KEGG R01057

69. ATP:D-ribose-5-phosphate diphosphotransferase, EC 2.7.6.1
   H(+) + AMP + 5-phosphoribosyl diphosphate <-> ATP + D-ribose 5-phosphate  (intracellular)
   Genes: CYA_2887 or MetaCyc_GHFX_2879_MONOMER
   KEGG R01049

70. ADP-ribose ribophosphohydrolase, EC 3.6.1.-, 3.6.1.13, 3.6.1.21, 3.6.1.53
   H2O + ADP-D-ribose <-> 2 H(+) + AMP + D-ribose 5-phosphate  (intracellular)
   Genes: CYA_2135
   KEGG R01054

71. Xanthosine 5'-phosphate phosphohydrolase, EC 3.1.3.5
   H2O + 5'-xanthylate(2-) <-> xanthosine + phosphate  (intracellular)
   Genes: CYA_0017 or CYA_0967 or MetaCyc_GHFX_1053_MONOMER
   KEGG R02719

72. ATP:GDP phosphotransferase, EC 2.7.4.6, 2.7.4.8
   H(+) + GTP + ADP <-> ATP + GDP(2-)  (intracellular)
   Genes: CYA_1063 or CYA_1210 or CYA_2206
   KEGG R00330

73. GTP phosphohydrolase, EC 3.6.1.15, 3.6.1.3, 3.6.1.5, 3.6.5.-, 3.6.5.1, 3.6.5.2, 3.6.5.3, 3.6.5.4, 3.6.5.5, 3.6.5.6, 3.6.5.n1
   H(+) + H2O + GTP <-> H(+) + GDP(2-) + phosphate  (intracellular)
   Genes: MetaCyc_GHFX_1295_MONOMER or MetaCyc_GHFX_784_MONOMER or MetaCyc_GHFX_2370_MONOMER
   KEGG R00335

74. 1-(5-Phosphoribosyl)-5-amino-4-carboxyimidazole:L-aspartate ligase (ADP-forming), EC 6.3.2.6
   H(+) + (2S)-2-[5-amino-1-(5-O-phosphonato-beta-D-ribosyl)imidazole-4-carboxamido]succinate + ADP + phosphate <-> ATP + L-aspartate(1-) + 5-amino-1-(5-phosphonato-D-ribosyl)imidazole-4-carboxylate  (intracellular)
   Genes: CYA_0240 or MetaCyc_GHFX_238_MONOMER
   KEGG R04591

75. 5-carboxyamino-1-(5-phospho-D-ribosyl)imidazole carboxymutase, EC 5.4.99.18
   5-amino-1-(5-phosphonato-D-ribosyl)imidazole-4-carboxylate <-> 5-carboxylatoamino-1-(5-O-phosphonato-D-ribosyl)imidazole(3-)  (intracellular)
   Genes: CYA_1667 or MetaCyc_GHFX_1659_MONOMER
   KEGG R07405

76. ATP:ADP phosphatransferase, EC 2.4.2.12, 2.7.4.6, 3.6.4.10
   ATP + ADP <-> ATP + ADP  (intracellular)
   Genes: CYA_1063 or CYA_1210 or CYA_2206
   KEGG R00124

77. ATP:AMP phosphotransferase, EC 2.7.4.3
   AMP + ATP <-> 2 ADP  (intracellular)
   Genes: CYA_1159 or MetaCyc_GHFX_1153_MONOMER
   KEGG R00127

78. ATP:IDP phosphotransferase, EC 2.7.4.6
   H(+) + ATP + IDP <-> ITP(3-) + ADP  (intracellular)
   Genes: CYA_1063
   KEGG R00722

79. guanosine 3'-diphosphate 5'-triphosphate 5'-phosphohydrolase, EC 3.6.1.11, 3.6.1.40
   2 H(+) + guanosine 3',5'-bis(diphosphate) + phosphate <-> H(+) + guanosine 3'-diphosphate 5'-triphosphate + H2O  (intracellular)
   Genes: CYA_2432 or MetaCyc_GHFX_2424_MONOMER
   KEGG R03409

80. ATP:GTP 3'-diphosphotransferase, EC 2.7.6.5
   H(+) + AMP + guanosine 3'-diphosphate 5'-triphosphate <-> ATP + GTP  (intracellular)
   Genes: MetaCyc_GHFX_1936_MONOMER
   KEGG R00429

81. 2',3'-Cyclic GMP 3'-nucleotidohydrolase, EC 3.1.4.16
   H2O + 2',3'-cyclic GMP <-> H(+) + 3'-GMP  (intracellular)
   Genes: CYA_0972
   KEGG R05135

82. 2',3'-Cyclic AMP 3'-nucleotidohydrolase, EC 3.1.4.16
   H2O + 2',3'-cyclic AMP <-> H(+) + 3'-AMP  (intracellular)
   Genes: CYA_0972
   KEGG R03537

83. ATP:dIDP phosphotransferase, EC 2.7.4.6
   dIDP + ATP <-> dITP + ADP  (intracellular)
   Genes: CYA_1063
   KEGG R03530

84. ATP:adenosine 5'-phosphotransferase, EC 2.7.1.20, 2.7.1.74
   H(+) + AMP + ADP <-> adenosine + ATP  (intracellular)
   Genes: CYA_0017 or CYA_0967
   KEGG R00185

85. Adenosine 5'-monophosphate phosphohydrolase, EC 3.1.3.1, 3.1.3.2, 3.1.3.31, 3.1.3.5, 3.1.3.6, 3.6.1.11, 3.6.1.5, 3.6.1.9
   adenosine + phosphate <-> AMP + H2O  (intracellular)
   Genes: CYA_0017 or CYA_0967 or MetaCyc_GHFX_1053_MONOMER
   KEGG R00183